Phenylalanine metabolism in Enterococcus faecium UAA724
Subsystem of AGORA2 Enterococcus faecium UAA724, a genome-scale metabolic model of Enterococcus faecium UAA724, version 2.01. It holds 11 reactions and 14 genes.

- D-Erythrose 4-phosphate + H2O + Phosphoenolpyruvate → 2-Dehydro-3-deoxy-D-arabino-heptonate 7-phosphate + phosphate in the cytosol. 3-deoxy-D-arabino-heptulosonate 7-phosphate synthetase (EC 4.1.2.15), encoded by unknown genes and SKI_RS08580. MetaNetX MNXR1486.
- 2-Dehydro-3-deoxy-D-arabino-heptonate 7-phosphate → 3-Dehydroquinate + phosphate in the cytosol. 3-dehydroquinate synthase (EC 4.2.3.4), encoded by SKI_RS08585. MetaNetX MNXR1594.
- 3-Dehydroquinate → 3-Dehydroshikimate + H2O in the cytosol. 3-dehydroquinate dehydratase, irreversible (EC 4.2.1.10), encoded by SKI_RS07615. MetaNetX MNXR55233.
- 3-Dehydroshikimate + H+ + NADPH ⇌ NADP+ + Shikimate in the cytosol. shikimate dehydrogenase (EC 1.1.1.25), encoded by SKI_RS09610. MetaNetX MNXR55917.
- ATP + Shikimate → ADP + H+ + Shikimate 5-phosphate in the cytosol. shikimate kinase (EC 2.7.1.71), encoded by 1157462.3.1610_1.peg. MetaNetX MNXR4842.
- Phosphoenolpyruvate + Shikimate 5-phosphate ⇌ 5-O-(1-Carboxyvinyl)-3-phosphoshikimate + phosphate in the cytosol. 3-phosphoshikimate 1-carboxyvinyltransferase (EC 2.5.1.19), encoded by 1157462.3.1609_6.peg. MetaNetX MNXR4464.
- 5-O-(1-Carboxyvinyl)-3-phosphoshikimate → chorismate + phosphate in the cytosol. chorismate synthase (EC 4.2.3.5), encoded by 1157462.3.1607_9.peg. MetaNetX MNXR1160.
- chorismate → Prephenate in the cytosol. chorismate mutase (EC 5.4.99.5), encoded by 1157462.3.199_10.peg. MetaNetX MNXR1159.
- L-Arogenate + Oxaloacetate ⇌ L-aspartate + Prephenate in the cytosol. L-arogenate:2-oxoglutarate aminotransferase (EC 2.6.1.57), encoded by 1157462.3.1178_21.peg or 1157462.3.1331_21.peg or 1157462.3.2451_21.peg or 1157462.3.913_18.peg or 1157462.3.972_21.peg. MetaNetX MNXR8691.
- H+ + Prephenate → CO2 + H2O + keto-phenylpyruvate in the cytosol. prephenate dehydratase (EC 4.2.1.51), encoded by 1157462.3.1611_13.peg. MetaNetX MNXR4404.
- 2-Oxoglutarate + L-phenylalanine ⇌ L-glutamate + keto-phenylpyruvate in the cytosol. Phenylalanine Transaminase (EC 2.6.1.1, 2.6.1.42, 2.6.1.5, 2.6.1.57, 2.6.1.58, 2.6.1.9), encoded by 1157462.3.1178_21.peg or 1157462.3.1331_21.peg or 1157462.3.2451_21.peg or 1157462.3.913_18.peg or 1157462.3.972_21.peg. Rhea 25155; KEGG R00694; MetaNetX MNXR102631.